De Novo Triacylglycerol Biosynthesis TG(24:0/15:0/18:1(9Z)) (SMP0020097, PW020972)

Organism: Homo sapiens
Category: Metabolite Pathway / Metabolic

Summary:
A triglyceride (TG, triacylglycerol, TAG, or triacylglyceride) is an ester derived from glycerol and three fatty acids. Triglycerides are the main constituents of body fat in humans and other animals, as well as vegetable fat. They are also present in the blood to enable the bidirectional transference of adipose fat and blood glucose from the liver, and are a major component of human skin oils. (Wikipedia) De novo biosynthesis of triglycerides is also known as the phosphatidic acid pathway, and it is mainly associated with the liver and adipose tissue. All membrane-localized enzymes are coloured dark green in the image. First, dihydroxyacetone phosphate (or glycerone phosphate) from glycolysis is used by the cytosolic enzyme glycerol-3-phosphate dehydrogenase [NAD(+)] to synthesize sn-glycerol 3-phosphate. Second, the mitochondrial outer membrane enzyme glycerol-3-phosphate acyltransferase esterifies an acyl-group to the sn-1 position of sn-glycerol 3-phosphate to form 1-acyl-sn-glycerol 3-phosphate (lysophosphatidic acid or LPA). The next three steps are localized to the endoplasmic reticulum membrane. The enzyme 1-acyl-sn-glycerol-3-phosphate acyltransferase converts LPA into phosphatidic acid (1,2-diacyl-sn-glycerol 3-phosphate) by esterifying an acyl-group to the sn-2 position of the glycerol backbone. Next, magnesium-dependent phosphatidate phosphatase catalyzes the conversion of phosphatidic acid into diacylglycerol. Last, the enzyme diacylglycerol O-acyltransferase synthesizes triacylglycerol from diacylglycerol and a fatty acyl-CoA.

Proteins:
Glycerol-3-phosphate acyltransferase 1, mitochondrial (GPAM, Q9HCL2); Glycerol-3-phosphate dehydrogenase [NAD(+)], cytoplasmic (GPD1, P21695); 1-acyl-sn-glycerol-3-phosphate acyltransferase alpha (AGPAT1, Q99943); Diacylglycerol O-acyltransferase 1 (DGAT1, O75907); Phosphatidate phosphatase LPIN1 (LPIN1, Q14693)

Metabolites:
Coenzyme A; DG(24:0/15:0/0:0); Dihydroxyacetone phosphate; Glycerol 3-phosphate; Hydrogen Ion; LPA(24:0/0:0); NAD; NADH; Oleoyl-CoA; PA(24:0/15:0); Pentadecanoyl-CoA; Phosphate; TG(24:0/15:0/18:1(9Z)); Tetracosanoyl-CoA; Water

Steps:
1. NADH + Dihydroxyacetone phosphate + Hydrogen Ion => NAD + Glycerol 3-phosphate; catalysed by Glycerol-3-phosphate dehydrogenase [NAD(+)], cytoplasmic (GPD1)
2. Tetracosanoyl-CoA + Glycerol 3-phosphate => Coenzyme A + LPA(24:0/0:0); catalysed by Glycerol-3-phosphate acyltransferase 1, mitochondrial (GPAM)
3. Pentadecanoyl-CoA + LPA(24:0/0:0) => Coenzyme A + PA(24:0/15:0); catalysed by 1-acyl-sn-glycerol-3-phosphate acyltransferase alpha (AGPAT1)
4. Water + PA(24:0/15:0) => Phosphate + DG(24:0/15:0/0:0); catalysed by Phosphatidate phosphatase LPIN1 (LPIN1)
5. Oleoyl-CoA + DG(24:0/15:0/0:0) => Coenzyme A + TG(24:0/15:0/18:1(9Z)); catalysed by Diacylglycerol O-acyltransferase 1 (DGAT1)

Linked pathways:
Glycolysis via Dihydroxyacetone phosphate

References:
PMID 18238778, PMID 21873652, PMID 16214399, PMID 8944226, PMID 24549054, PMID 7772607, PMID 14702039, PMID 17974005